2014_05_22_model (marichards/methanococcus): genome-scale metabolic model of an organism or community that the file does not name
File 2014_05_22_model.mat in the GitHub repository marichards/methanococcus.
M_maripaludis_probanno.xml

The model has 734 reactions, 736 metabolites and 409 genes. Metabolites by compartment: cytosol 695, extracellular space 41.
The model file names no subsystems; reactions are grouped by the subsystem or pathway that their identifiers have in BiGG, VMH, KEGG or MetaCyc, so a group may be only a fragment of its pathway.

Subsystems (reactions, genes):
- Reactions with no subsystem: 206, 97
- Transport: 45, 35
- Exchange and demand reactions: 45, 0
- Porphyrin and chlorophyll metabolism: 41, 31
- Purine metabolism: 31, 24
- Pyrimidine metabolism: 28, 24
- Phenylalanine, tyrosine and tryptophan biosynthesis: 19, 17
- Glycine, serine and threonine metabolism: 18, 14
- Lipopolysaccharide biosynthesis: 18, 4
- Cysteine and methionine metabolism: 17, 14
- Ubiquinone and other terpenoid-quinone biosynthesis: 15, 8
- Valine, leucine and isoleucine biosynthesis: 14, 12
- Methane metabolism: 14, 33
- Glycolysis / Gluconeogenesis: 13, 14
- Arginine and proline metabolism: 12, 8
- Pantothenate and CoA biosynthesis: 11, 9
- Alanine, aspartate and glutamate metabolism: 10, 15
- Histidine metabolism: 10, 12
- Terpenoid backbone biosynthesis: 10, 5
- Riboflavin metabolism: 9, 4
- Nicotinate and nicotinamide metabolism: 9, 6
- Lysine biosynthesis: 9, 5
- Amino sugar and nucleotide sugar metabolism: 8, 5
- Folate biosynthesis: 7, 3
- Citrate cycle (TCA cycle): 7, 7
- Thiamine metabolism: 6, 4
- Glutathione metabolism: 6, 6
- Pentose phosphate pathway: 5, 6
- Peptidoglycan biosynthesis: 4, 4
- Propanoate metabolism: 4, 1
- Biotin metabolism: 4, 4
- Streptomycin biosynthesis: 4, 2
- Valine, leucine and isoleucine degradation: 3, 1
- Vitamin B6 metabolism: 3, 3
- Nitrogen metabolism: 3, 4
- One carbon pool by folate: 3, 1
- D-Glutamine and D-glutamate metabolism: 3, 0
- Lysine degradation: 2, 1
- superpathway of chorismate metabolism: 2, 1
- D-Alanine metabolism: 2, 1
- Glycerolipid metabolism: 2, 1
- Glyoxylate and dicarboxylate metabolism: 2, 3
- Pyruvate metabolism: 2, 2
- long-chain fatty acid activation: 2, 1
- Pentose and glucuronate interconversions: 2, 2
- Fructose and mannose metabolism: 2, 3
- Fatty acid biosynthesis: 2, 2
- Phenylalanine metabolism: 2, 4
- Lipid A-core biosynthesis (E. coli K-12): 2, 0
- Taurine and hypotaurine metabolism: 2, 0
- beta-Alanine metabolism: 2, 1
- coenzyme M biosynthesis I: 2, 0
- Benzoate degradation: 1, 2
- Selenocompound metabolism: 1, 1
- Butanoate metabolism: 1, 1
- Carbon fixation in photosynthetic organisms: 1, 2
- superpathway of purine nucleotides de novo biosynthesis II: 1, 1
- superpathway of histidine, purine, and pyrimidine biosynthesis: 1, 2
- Synthesis and degradation of ketone bodies: 1, 1
- Galactose metabolism: 1, 1
- Polyketide sugar unit biosynthesis: 1, 1
- aerobic respiration I (cytochrome c): 1, 2
- enterobacterial common antigen biosynthesis: 1, 1
- rubber biosynthesis: 1, 1
- Carbon fixation pathways in prokaryotes: 1, 2
- (aminomethyl)phosphonate degradation: 1, 1
- aminopropanol phosphate biosynthesis II: 1, 0
- Tropane, piperidine and pyridine alkaloid biosynthesis: 1, 0
- Sulfur metabolism: 1, 1
- heptadecane biosynthesis: 1, 0
- L-lysine biosynthesis I: 1, 1
- L-isoleucine degradation I: 1, 1
- L-leucine degradation I: 1, 0
- Glycerophospholipid metabolism: 1, 0
- superpathway of (Kdo)2-lipid A biosynthesis: 1, 1
- ophiobolin F biosynthesis: 1, 1
- Fatty Acid Degradation: 1, 1
- Exchange: 1, 0
- glycolysis V (Pyrococcus): 1, 1
- pyruvate fermentation to acetate and lactate I: 1, 0
- mixed acid fermentation: 1, 1
- superpathway of branched chain amino acid biosynthesis: 1, 1

Biomass reaction GramNegativeBiomass auto biomass: 0.246697 L-Arginine + 0.00309647 CoA + 0.127801 L-Methionine + 35.5403 H2O + 0.427934 L-Alanine + 0.211073 L-Threonine + 0.00309647 NADP + 0.00309647 Mg + 0.00309647 Menaquinone_8 + 0.00309647 NAD + 0.00309647 Riboflavin + 40.1102 ATP + 0.200831 L-Aspartate + 0.50987 Glycine + 0.285438 L-Lysine + 0.179456 L-Serine + 0.00309647 Siroheme + 0.00309647 Fe2 + 0.0841036 CTP + 0.135407 GTP + 0.00309647 Putrescine + 0.00309647 Spermidine + 0.219088 L-Glutamate + 0.219088 L-Glutamine + 0.0214393 dATP + 0.0761465 L-Cysteine + 0.0214393 TTP + 0.375389 L-Leucine + 0.00309647 K + 0.00309647 S-Adenosyl-L-methionine + Protein_biosynthesis + 0.0908319 UTP + 0.120677 L-Tyrosine + DNA_replication + 0.00309647 Co2 + 0.200831 L-Asparagine + 0.00309647 FAD + 0.00309647 Ubiquinone-8 + 0.0250106 Bactoprenyl_diphosphate + 0.0472019 L-Tryptophan + 0.0106076 dCTP + 0.00309647 Pyridoxal_phosphate + 0.184355 L-Proline + 0.00309647 TPP + RNA_transcription + 0.241799 L-Isoleucine + 0.154519 L-Phenylalanine + 0.0106076 dGTP + 0.0792636 L-Histidine + 0.00309647 Cl- + 0.352233 L-Valine + 0.00309647 Sulfate + 0.00309647 2-Demethylmenaquinone_8 + 0.00309647 fe3 + 0.00309647 Mn2 + 0.0250106 Peptidoglycan_polymer_n_subunits + 0.010648 Isoheptadecanoylcardiolipin_B._subtilis + 0.010648 Stearoylcardiolipin_B._subtilis + 0.00309647 Cu2 + 0.010648 Diisoheptadecanoylphosphatidylethanolamine + 0.010648 Diisoheptadecanoylphosphatidylglycerol + 0.00309647 GSH + 0.010648 Dianteisoheptadecanoylphosphatidylethanolamine + 0.00309647 Ca2 + 0.010648 Dianteisoheptadecanoylphosphatidylglycerol + 0.00309647 5-Methyltetrahydrofolate + 0.00309647 Tetrahydrofolate + 0.0250106 core_oligosaccharide_lipid_A + 0.010648 Phosphatidylglycerol_dioctadecanoyl + 0.00309647 Calomide + 0.010648 Anteisoheptadecanoylcardiolipin_B._subtilis + 0.00309647 ACP + 0.010648 phosphatidylethanolamine_dioctadecanoyl + 0.00309647 10-Formyltetrahydrofolate + 0.00309647 Heme + 0.00309647 Zn2 => 40 H + 39.9969 Phosphate + 40 ADP + 0.484612 PPi + 0.00309647 Dimethylbenzimidazole + 0.00309647 apo-ACP + Biomass + 0.0250106 Peptidoglycan_polymer_n-1_subunits + 0.00309647 Cobinamide